Drug metabolism - cytochrome P450 in Streptococcus pneumoniae TCH8431/19A
Subsystem of 525381.4 (emmamglass/Bacterial_Pathogens_GENRE_Database), a genome-scale metabolic model of Streptococcus pneumoniae TCH8431/19A. It holds 4 reactions and 6 genes.
The model file names no subsystems; reactions are grouped by the subsystem or pathway that their identifiers have in BiGG, VMH, KEGG or MetaCyc, so a group may be only a fragment of its pathway.
Identifiers like abs:AZOBR_p1130155 are KEGG genes, often of other species, which seem to stand in for this genome's matching genes.

reaction | equation | compartment | EC | gene rule | PMID
rxn11808_c: 4-Glutathionyl Cyclophosphamide Hydrolase | Aldophosphamide + GSH <-> 4-Glutathionyl cyclophosphamide + H2O | cytosol | 2.5.1.18 | abs:AZOBR_p1130155 or sjp:SJA_C1-19860 or sas:SAS0873 | -
rxn11834_c: 2-phenyl-1,3-propanediol monocarbamate:NAD+ oxidoreductase | 2-Phenyl-1,3-propanediol monocarbamate + NAD <-> 3-Carbamoyl-2-phenylpropionaldehyde + NADH + H+ | cytosol | 1.1.1.1 | spn:SP_1855 or sne:SPN23F02730 or std:SPPN_10495 | -
rxn11838_c: 4-hydroxy-5-phenyltetrahydro-1,3-oxazin-2-one:NAD+ oxidoreductase | 4-Hydroxy-5-phenyltetrahydro-1,3-oxazin-2-one + NAD -> 5-Phenyl-1,3-oxazinane-2,4-dione + NADH + H+ | cytosol | 1.1.1.1 | spn:SP_1855 or sne:SPN23F02730 or std:SPPN_10495 | -
rxn11809_c: alcophosphamide:NAD+ oxidoreductase | NADH + H+ + Aldophosphamide <-> Alcophosphamide + NAD | cytosol | 1.1.1.1 | spn:SP_1855 or sne:SPN23F02730 or std:SPPN_10495 | -